# Cardiolipin Biosynthesis CL(18:1(9Z)/18:1(9Z)/22:5(4Z,7Z,10Z,13Z,16Z)/22:6(4Z,7Z,10Z,13Z,16Z,19Z)) (SMP0029076, PW029953)

Organism: Homo sapiens
Category: Metabolite Pathway / Metabolic

## Summary
Cardiolipin (CL) is an important component of the inner mitochondrial membrane where it constitutes about 20% of the total lipid composition. It is essential for the optimal function of numerous enzymes that are involved in mitochondrial energy metabolism. (Wikipedia) Cardiolipin biosynthesis occurs mainly in the mitochondria, but there also exists an alternative synthesis route for CDP-diacylglycerol that takes place in the endoplasmic reticulum. This second route may supplement this pathway. All membrane-localized enzymes are coloured dark green in the image. First, dihydroxyacetone phosphate (or glycerone phosphate) from glycolysis is used by the cytosolic enzyme glycerol-3-phosphate dehydrogenase [NAD(+)] to synthesize sn-glycerol 3-phosphate. Second, the mitochondrial outer membrane enzyme glycerol-3-phosphate acyltransferase esterifies an acyl-group to the sn-1 position of sn-glycerol 3-phosphate to form 1-acyl-sn-glycerol 3-phosphate (lysophosphatidic acid or LPA). Third, the enzyme 1-acyl-sn-glycerol-3-phosphate acyltransferase converts LPA into phosphatidic acid (PA or 1,2-diacyl-sn-glycerol 3-phosphate) by esterifying an acyl-group to the sn-2 position of the glycerol backbone. PA is then transferred to the inner mitochondrial membrane to continue cardiolipin synthesis. Fourth, magnesium-dependent phosphatidate cytidylyltransferase catalyzes the conversion of PA into CDP-diacylglycerol. Fifth, CDP-diacylglycerol--glycerol-3-phosphate 3-phosphatidyltransferase synthesizes phosphatidylglycerophosphate (PGP). Sixth, phosphatidylglycerophosphatase and protein-tyrosine phosphatase dephosphorylates PGP to form phosphatidylglycerol (PG). Last, cardiolipin synthase catalyzes the synthesis of cardiolipin by transferring a phosphatidyl group from a second CDP-diacylglycerol to PG. It requires a divalent metal cation cofactor.

## Proteins
Phosphatidate cytidylyltransferase 2 (CDS2, O95674); Cardiolipin synthase (CRLS1, Q9UJA2); CDP-diacylglycerol--glycerol-3-phosphate 3-phosphatidyltransferase, mitochondrial (PGS1, Q32NB8); Glycerol-3-phosphate acyltransferase 1, mitochondrial (GPAM, Q9HCL2); Glycerol-3-phosphate dehydrogenase [NAD(+)], cytoplasmic (GPD1, P21695); Phosphatidylglycerophosphatase and protein-tyrosine phosphatase 1 (PTPMT1, Q8WUK0); 1-acyl-sn-glycerol-3-phosphate acyltransferase epsilon (AGPAT5, Q9NUQ2)

## Metabolites
CDP-DG(18:1(9Z)/18:1(9Z)); CDP-DG(22:5(4Z,7Z,10Z,13Z,16Z)/22:6(4Z,7Z,10Z,13Z,16Z,19Z)); CL(18:1(9Z)/18:1(9Z)/22:5(4Z,7Z,10Z,13Z,16Z)/22:6(4Z,7Z,10Z,13Z,16Z,19Z)); Coenzyme A; Cytidine monophosphate; Cytidine triphosphate; Dihydroxyacetone phosphate; Glycerol 3-phosphate; Hydrogen Ion; LPA(18:1(9Z)/0:0); NAD; NADH; Oleoyl-CoA; PA(18:1(9Z)/18:1(9Z)); PG(18:1(9Z)/18:1(9Z)); PGP(18:1(9Z)/18:1(9Z)); Phosphate; Pyrophosphate; Water

## Reactions
1. NADH + Dihydroxyacetone phosphate + Hydrogen Ion => NAD + Glycerol 3-phosphate; catalyst: Glycerol-3-phosphate dehydrogenase [NAD(+)], cytoplasmic (GPD1)
2. Oleoyl-CoA + Glycerol 3-phosphate => Coenzyme A + LPA(18:1(9Z)/0:0); catalyst: Glycerol-3-phosphate acyltransferase 1, mitochondrial (GPAM)
3. LPA(18:1(9Z)/0:0) + Oleoyl-CoA => Coenzyme A + PA(18:1(9Z)/18:1(9Z)); catalyst: 1-acyl-sn-glycerol-3-phosphate acyltransferase epsilon (AGPAT5)
4. Cytidine triphosphate + PA(18:1(9Z)/18:1(9Z)) => CDP-DG(18:1(9Z)/18:1(9Z)) + Pyrophosphate; catalyst: Phosphatidate cytidylyltransferase 2 (CDS2); EC 2.7.7.41
5. CDP-DG(18:1(9Z)/18:1(9Z)) + Glycerol 3-phosphate => Cytidine monophosphate + PGP(18:1(9Z)/18:1(9Z)); catalyst: CDP-diacylglycerol--glycerol-3-phosphate 3-phosphatidyltransferase, mitochondrial (PGS1); EC 2.7.8.5
6. Water + PGP(18:1(9Z)/18:1(9Z)) => PG(18:1(9Z)/18:1(9Z)) + Phosphate; catalyst: Phosphatidylglycerophosphatase and protein-tyrosine phosphatase 1 (PTPMT1)
7. PG(18:1(9Z)/18:1(9Z)) + CDP-DG(22:5(4Z,7Z,10Z,13Z,16Z)/22:6(4Z,7Z,10Z,13Z,16Z,19Z)) => Cytidine monophosphate + CL(18:1(9Z)/18:1(9Z)/22:5(4Z,7Z,10Z,13Z,16Z)/22:6(4Z,7Z,10Z,13Z,16Z,19Z)); catalyst: Cardiolipin synthase (CRLS1)

## Linked pathways
Glycolysis via Dihydroxyacetone phosphate

## References
PMID 16678169, PMID 21173190, PMID 22409430, PMID 18238778, PMID 16460752, PMID 24549054, PMID 7772607, PMID 14702039, PMID 17974005